Glyoxylate Metabolism in an organism or community that the file does not name
Subsystem of SRR9205884.asm1 (Gibbons-Lab/2021_microbiome_course_data), a genome-scale metabolic model of an organism or community that the file does not name. It holds 4 reactions and 3 genes.
The model file names no subsystems; reactions are grouped by the subsystem or pathway that their identifiers have in BiGG, VMH, KEGG or MetaCyc, so a group may be only a fragment of its pathway.

reaction | equation | compartment | EC | gene rule | PMID
Dehydroglycine Hydratase | Dehydroglycine + H2O + H+ → Glyoxylate + Ammonium | cytosol | - | none (spontaneous) | -
Glyoxalate carboligase | 2 Glyoxylate + H+ → 2-Hydroxy-3-oxopropanoate + CO2 | cytosol | 4.1.1.47 | k141_64_42 | -
Glycolate dehydrogenase (NAD) | Glyoxylate + H+ + NADH → Glycolate + NAD+ | cytosol | 1.1.1.26, 1.1.1.29, 1.1.1.79 | k141_19_129 or k141_43_51 | -
Glycolate dehydrogenase (NADP) | Glyoxylate + H+ + NADPH → Glycolate + NADP+ | cytosol | 1.1.1.79 | k141_19_129 or k141_43_51 | -

Genes: k141_64_42, k141_19_129, k141_43_51